One subsystem of bg11-EX_photon_e127.48-EX_fe2_e6.61eminus05-EX_fe3_e6.02eminus05-wt_28h_mv_30Context_Model (extrevaro/e-merlin), a genome-scale metabolic model of an organism or community that the file does not name: 11 reactions and 13 genes.
The model file names no subsystems; reactions are grouped by the subsystem or pathway that their identifiers have in BiGG, VMH, KEGG or MetaCyc, so a group may be only a fragment of its pathway.

- H2O + NAD+ + Imidazole-4-acetaldehyde → 2 H+ + NADH + Imidazole-4-acetate in the cytosol. Imidazole acetaldeyde dehydrogenase (EC 1.2.1.3), encoded by SGL_RS15360.
- ATP C10H12N5O13P3 + Alpha-D-Ribose 5-phosphate ⇌ H+ + 5-Phospho-alpha-D-ribose 1-diphosphate + AMP C10H12N5O7P in the cytosol. Phosphoribosylpyrophosphate synthetase (EC 2.7.6.1), encoded by SGL_RS15555.
- ATP C10H12N5O13P3 + 5-Phospho-alpha-D-ribose 1-diphosphate → Diphosphate + 1-(5-Phosphoribosyl)-ATP in the cytosol. ATP phosphoribosyltransferase (EC 2.4.2.17), encoded by SGL_RS16845 and SGL_RS17420.
- H2O + 1-(5-Phosphoribosyl)-ATP → H+ + Diphosphate + 1-(5-Phosphoribosyl)-AMP in the cytosol. Phosphoribosyl-ATP pyrophosphatase (EC 3.6.1.31), encoded by SGL_RS18375.
- H2O + 1-(5-Phosphoribosyl)-AMP → 1-(5-Phosphoribosyl)-5-[(5-phosphoribosylamino)methylideneamino]imidazole-4-carboxamide in the cytosol. Phosphoribosyl-AMP cyclohydrolase (EC 3.5.4.19), encoded by SGL_RS18375.
- 1-(5-Phosphoribosyl)-5-[(5-phosphoribosylamino)methylideneamino]imidazole-4-carboxamide → 5-[(5-phospho-1-deoxyribulos-1-ylamino)methylideneamino]-1-(5-phosphoribosyl)imidazole-4-carboxamide in the cytosol. 1-(5-phosphoribosyl)-5-[(5-phosphoribosylamino)methylideneamino)imidazole-4-carboxamide isomerase (EC 5.3.1.16), encoded by SGL_RS17225.
- L-Glutamine + 5-[(5-phospho-1-deoxyribulos-1-ylamino)methylideneamino]-1-(5-phosphoribosyl)imidazole-4-carboxamide → H+ + 5-Amino-1-(5-Phospho-D-ribosyl)imidazole-4-carboxamide + L-Glutamate + D-erythro-1-(Imidazol-4-yl)glycerol 3-phosphate in the cytosol. Imidazole-glycerol-3-phosphate synthase (EC 2.4.2.-, 4.1.3.-, 4.3.2.), encoded by SGL_RS10250 or SGL_RS15330.
- D-erythro-1-(Imidazol-4-yl)glycerol 3-phosphate → H2O + 3-(Imidazol-4-yl)-2-oxopropyl phosphate in the cytosol. Imidazoleglycerol-phosphate dehydratase (EC 4.2.1.19), encoded by SGL_RS15395.
- L-Glutamate + 3-(Imidazol-4-yl)-2-oxopropyl phosphate → 2-Oxoglutarate + L-Histidinol phosphate in the cytosol. Histidinol-phosphate transaminase (EC 2.6.1.9), encoded by SGL_RS08515.
- H2O + L-Histidinol phosphate → Phosphate + L-Histidinol in the cytosol. Histidinol-phosphatase (EC 3.1.3.15), encoded by SGL_RS15280.
- H2O + 2 NAD+ + L-Histidinol → 3 H+ + 2 NADH + L-Histidine in the cytosol. Histidinol dehydrogenase (EC 1.1.1.23), encoded by SGL_RS03870 or SGL_RS04465.

Subsystem: Histidine metabolism